Pathway: Biosynthesis of secondary metabolites - Cercocebus atys (sooty mangabey) (part 1 of 3)
KEGG pathway caty01110
Organism: Cercocebus atys (sooty mangabey) (Eukaryotes > Animals > Mammals > Primates)
The steps and any description are KEGG's general ones. This genome's genes are matched to them by orthology.
Class: Pathway map

## Heme biosynthesis, animals and fungi, glycine => heme (module M00868, complete in this genome)
1) Glycine <=> 5-Aminolevulinate. Succinyl-CoA + Glycine <=> 5-Aminolevulinate + CoA + CO2 (R00830, EC 2.3.1.37). Catalysed by 5-aminolevulinate synthase: ALAS1 (105585547), ALAS2 (105598645).
2) 5-Aminolevulinate <=> Porphobilinogen. 2 5-Aminolevulinate <=> Porphobilinogen + 2 H2O (R00036, EC 4.2.1.24). Catalysed by porphobilinogen synthase: ALAD (105600934).
3) Porphobilinogen <=> Hydroxymethylbilane. 4 Porphobilinogen + H2O <=> Hydroxymethylbilane + 4 Ammonia (R00084, EC 2.5.1.61). Catalysed by hydroxymethylbilane synthase: HMBS (105582497).
4) Hydroxymethylbilane <=> Uroporphyrinogen III. Hydroxymethylbilane <=> Uroporphyrinogen III + H2O (R03165, EC 4.2.1.75). Catalysed by uroporphyrinogen-III synthase: UROS (105578030).
5) Uroporphyrinogen III <=> Coproporphyrinogen III. Uroporphyrinogen III <=> Coproporphyrinogen III + 4 CO2 (R03197, EC 4.1.1.37). Catalysed by uroporphyrinogen decarboxylase: UROD (105594599).
6) Coproporphyrinogen III <=> Protoporphyrinogen IX. Coproporphyrinogen III + Oxygen <=> Protoporphyrinogen IX + 2 CO2 + 2 H2O (R03220, EC 1.3.3.3). Catalysed by coproporphyrinogen III oxidase: CPOX (105583546).
7) Protoporphyrinogen IX <=> Protoporphyrin. Protoporphyrinogen IX + 3 Oxygen <=> Protoporphyrin + 3 Hydrogen peroxide (R03222, EC 1.3.3.4). Catalysed by protoporphyrinogen/coproporphyrinogen III oxidase: PPOX (105589252).
8) Protoporphyrin <=> Heme. Protoporphyrin + Fe2+ <=> Heme + 2 H+ (R00310, EC 4.98.1.1). Catalysed by protoporphyrin/coproporphyrin ferrochelatase: FECH (105589962).

## C5 isoprenoid biosynthesis, mevalonate pathway (module M00095, complete in this genome)
1) Acetyl-CoA <=> Acetoacetyl-CoA. 2 Acetyl-CoA <=> CoA + Acetoacetyl-CoA (R00238, EC 2.3.1.16, 2.3.1.9). Catalysed by acetyl-CoA C-acetyltransferase: ACAT2 (105581323), ACAT1 (105588733); acetyl-CoA acyltransferase 2: ACAA2 (105592504); acetyl-CoA acyltransferase: HADHB (105578647); acetyl-CoA acyltransferase 1: ACAA1 (105573907).
2) Acetoacetyl-CoA + Acetyl-CoA <=> (S)-3-Hydroxy-3-methylglutaryl-CoA. (S)-3-Hydroxy-3-methylglutaryl-CoA + CoA <=> Acetyl-CoA + H2O + Acetoacetyl-CoA (R01978, EC 2.3.3.10). Catalysed by hydroxymethylglutaryl-CoA synthase: HMGCS1 (105583501), HMGCS2 (105599580).
3) (S)-3-Hydroxy-3-methylglutaryl-CoA <=> (R)-Mevalonate. (R)-Mevalonate + CoA + 2 NADP+ <=> (S)-3-Hydroxy-3-methylglutaryl-CoA + 2 NADPH + 2 H+ (R02082, EC 1.1.1.34). Catalysed by hydroxymethylglutaryl-CoA reductase (NADPH): HMGCR (105599201).
4) (R)-Mevalonate <=> (R)-5-Phosphomevalonate. ATP + (R)-Mevalonate <=> ADP + (R)-5-Phosphomevalonate (R02245, EC 2.7.1.36). Catalysed by mevalonate kinase: MVK (105573217).
5) (R)-5-Phosphomevalonate <=> (R)-5-Diphosphomevalonate. ATP + (R)-5-Phosphomevalonate <=> ADP + (R)-5-Diphosphomevalonate (R03245, EC 2.7.4.2). Catalysed by phosphomevalonate kinase: PMVK (105593502).
6) (R)-5-Diphosphomevalonate <=> Isopentenyl diphosphate. ATP + (R)-5-Diphosphomevalonate <=> ADP + Orthophosphate + Isopentenyl diphosphate + CO2 (R01121, EC 4.1.1.33). Catalysed by diphosphomevalonate decarboxylase: MVD (105589878).
7) Isopentenyl diphosphate <=> Dimethylallyl diphosphate (R01123, EC 5.3.3.2). Catalysed by isopentenyl-diphosphate Delta-isomerase: IDI2 (105587712), IDI1 (105587713).

## C10-C20 isoprenoid biosynthesis, non-plant eukaryotes (module M00367, complete in this genome)
1) Dimethylallyl diphosphate + Isopentenyl diphosphate <=> Geranyl diphosphate. Dimethylallyl diphosphate + Isopentenyl diphosphate <=> Diphosphate + Geranyl diphosphate (R01658, EC 2.5.1.1). Catalysed by farnesyl diphosphate synthase: 105590546, FDPS (105593537); geranylgeranyl diphosphate synthase, type III: GGPS1 (105574886).
2) Geranyl diphosphate + Isopentenyl diphosphate <=> trans,trans-Farnesyl diphosphate. Geranyl diphosphate + Isopentenyl diphosphate <=> Diphosphate + trans,trans-Farnesyl diphosphate (R02003, EC 2.5.1.10). Catalysed by farnesyl diphosphate synthase: 105590546, FDPS; geranylgeranyl diphosphate synthase, type III: GGPS1.
3) trans,trans-Farnesyl diphosphate + Isopentenyl diphosphate <=> Geranylgeranyl diphosphate. trans,trans-Farnesyl diphosphate + Isopentenyl diphosphate <=> Diphosphate + Geranylgeranyl diphosphate (R02061, EC 2.5.1.29). Catalysed by geranylgeranyl diphosphate synthase, type III: GGPS1.

## Ergocalciferol biosynthesis, FPP => ergosterol/ergocalciferol (module M00102, partly present)
1) trans,trans-Farnesyl diphosphate <=> Presqualene diphosphate. 2 trans,trans-Farnesyl diphosphate <=> Diphosphate + Presqualene diphosphate (R00702, EC 2.5.1.21). Catalysed by farnesyl-diphosphate farnesyltransferase: FDFT1 (105579387).
2) Presqualene diphosphate <=> Squalene. Presqualene diphosphate + NADPH + H+ <=> Diphosphate + Squalene + NADP+ (R02872, EC 2.5.1.21). Catalysed by farnesyl-diphosphate farnesyltransferase: FDFT1.
3) Squalene <=> (S)-2,3-Epoxysqualene. Squalene + Oxygen + [Reduced NADPH---hemoprotein reductase] <=> (S)-2,3-Epoxysqualene + [Oxidized NADPH---hemoprotein reductase] + H2O (R02874, EC 1.14.14.17). Catalysed by squalene monooxygenase: SQLE (105598691).
4) (S)-2,3-Epoxysqualene <=> Lanosterol (R03199, EC 5.4.99.7). Catalysed by lanosterol synthase: LSS (105575561).
5) Lanosterol <=> 4,4-Dimethyl-5alpha-cholesta-8,14,24-trien-3beta-ol. Lanosterol + 3 [Reduced NADPH---hemoprotein reductase] + 3 Oxygen <=> 4,4-Dimethyl-5alpha-cholesta-8,14,24-trien-3beta-ol + Formate + 3 [Oxidized NADPH---hemoprotein reductase] + 4 H2O (R05640, EC 1.14.14.154). Catalysed by sterol 14alpha-demethylase: CYP51A1 (105573073).
6) 4,4-Dimethyl-5alpha-cholesta-8,14,24-trien-3beta-ol <=> 14-Demethyllanosterol. 14-Demethyllanosterol + NADP+ <=> 4,4-Dimethyl-5alpha-cholesta-8,14,24-trien-3beta-ol + NADPH + H+ (R05639, EC 1.3.1.70). Catalysed by Delta14-sterol reductase: TM7SF2 (105577458); Delta14-sterol reductase (lamin-B receptor): LBR (105576946).
7) 14-Demethyllanosterol <=> 4alpha-Methylzymosterol-4-carboxylate. 14-Demethyllanosterol + 6 Ferrocytochrome b5 + 3 Oxygen + 6 H+ <=> 4alpha-Methylzymosterol-4-carboxylate + 6 Ferricytochrome b5 + 4 H2O (R07509, EC 1.14.18.9). Catalysed by methylsterol monooxygenase: MSMO1 (105597843).
8) 4alpha-Methylzymosterol-4-carboxylate <=> 3-Keto-4-methylzymosterol. 4alpha-Methylzymosterol-4-carboxylate + NADP+ <=> 3-Keto-4-methylzymosterol + NADPH + H+ + CO2 (R07494, EC 1.1.1.170). Catalysed by sterol-4alpha-carboxylate 3-dehydrogenase (decarboxylating): NSDHL (105577846).
9) 3-Keto-4-methylzymosterol <=> 4alpha-Methylzymosterol. 3-Keto-4-methylzymosterol + NADPH + H+ <=> 4alpha-Methylzymosterol + NADP+ (R07495, EC 1.1.1.270). Catalysed by 17beta-estradiol 17-dehydrogenase / 3beta-hydroxysteroid 3-dehydrogenase: HSD17B7 (105589219).
10) 4alpha-Methylzymosterol <=> 4alpha-Carboxy-5alpha-cholesta-8,24-dien-3beta-ol. 4alpha-Methylzymosterol + 6 Ferrocytochrome b5 + 3 Oxygen + 6 H+ <=> 4alpha-Carboxy-5alpha-cholesta-8,24-dien-3beta-ol + 6 Ferricytochrome b5 + 4 H2O (R12403, EC 1.14.18.9). Catalysed by methylsterol monooxygenase: MSMO1.
11) 4alpha-Carboxy-5alpha-cholesta-8,24-dien-3beta-ol <=> Zymosterone. 4alpha-Carboxy-5alpha-cholesta-8,24-dien-3beta-ol + NADP+ <=> Zymosterone + NADPH + H+ + CO2 (R12404, EC 1.1.1.170). Catalysed by sterol-4alpha-carboxylate 3-dehydrogenase (decarboxylating): NSDHL.
12) Zymosterone <=> Zymosterol. Zymosterone + NADPH + H+ <=> Zymosterol + NADP+ (R12405, EC 1.1.1.270). Catalysed by 17beta-estradiol 17-dehydrogenase / 3beta-hydroxysteroid 3-dehydrogenase: HSD17B7.
13) Zymosterol <=> Fecosterol. Reaction R04427. No gene is listed for this step.
14) Fecosterol => Episterol. Reaction R07497. No gene is listed for this step.
15) Episterol <=> 5-Dehydroepisterol. Episterol + 2 Ferrocytochrome b5 + Oxygen + 2 H+ <=> 5-Dehydroepisterol + 2 Ferricytochrome b5 + 2 H2O (R07491, EC 1.14.19.20). Catalysed by Delta7-sterol 5-desaturase: SC5D (105582529).
16) 5-Dehydroepisterol <=> Ergosta-5,7,22,24(28)-tetraen-3beta-ol. Reaction R07506. No gene is listed for this step.
17) Ergosta-5,7,22,24(28)-tetraen-3beta-ol <=> Ergosterol. Reaction R05641. No gene is listed for this step.
18) Ergosterol => Vitamin D2. Ergosterol + hn <=> Vitamin D2 (R03677). Non-enzymatic.

## Photorespiration (module M00532, partly present)
1) D-Ribulose 1,5-bisphosphate <=> 2-Phosphoglycolate + 3-Phospho-D-glycerate. Reaction R03140. No gene is listed for this step.
2) 2-Phosphoglycolate <=> Glycolate. 2-Phosphoglycolate + H2O <=> Glycolate + Orthophosphate (R01334, EC 3.1.3.18). Catalysed by phosphoglycolate phosphatase: PGP (105573452).
3) Glycolate + Oxygen <=> Glyoxylate + Hydrogen peroxide (R00475, EC 1.1.3.15). Catalysed by (S)-2-hydroxy-acid oxidase: HAO1 (105582094), HAO2 (105599595).
4) Hydrogen peroxide <=> Oxygen. 2 Hydrogen peroxide <=> Oxygen + 2 H2O (R00009, EC 1.11.1.6). Catalysed by catalase: CAT (105586792).
5) From the product of step 3: Glyoxylate + L-Glutamate <=> 2-Oxoglutarate + Glycine. Glycine + 2-Oxoglutarate <=> Glyoxylate + L-Glutamate (R00372, EC 2.6.1.44). Catalysed by alanine-glyoxylate transaminase / (R)-3-amino-2-methylpropionate-pyruvate transaminase: AGXT2 (105583414); alanine-glyoxylate transaminase / serine-glyoxylate transaminase / serine-pyruvate transaminase: AGXT (105577403).
- Alternative to step 5: Glyoxylate => Glycine. L-Alanine + Glyoxylate <=> Pyruvate + Glycine (R00369, EC 2.6.1.44). Catalysed by alanine-glyoxylate transaminase / (R)-3-amino-2-methylpropionate-pyruvate transaminase: AGXT2; alanine-glyoxylate transaminase / serine-glyoxylate transaminase / serine-pyruvate transaminase: AGXT.
6) Glycine <=> L-Serine. 5,10-Methylenetetrahydrofolate + Glycine + H2O <=> Tetrahydrofolate + L-Serine (R00945, EC 2.1.2.1). Catalysed by glycine hydroxymethyltransferase: SHMT2 (105587265), SHMT1 (105598218).
7) L-Serine + Glyoxylate <=> Hydroxypyruvate + Glycine (R00588, EC 2.6.1.45). Catalysed by alanine-glyoxylate transaminase / serine-glyoxylate transaminase / serine-pyruvate transaminase: AGXT.
8) Hydroxypyruvate <=> D-Glycerate. D-Glycerate + NAD+ <=> Hydroxypyruvate + NADH + H+ (R01388, EC 1.1.1.81). Catalysed by glyoxylate/hydroxypyruvate reductase: GRHPR (105593083). Alternatively: D-Glycerate + NADP+ <=> Hydroxypyruvate + NADPH + H+ (R01392, EC 1.1.1.79, 1.1.1.81). Catalysed by glyoxylate/hydroxypyruvate reductase: GRHPR.
9) D-Glycerate <=> 3-Phospho-D-glycerate. Reaction R01514. No gene is listed for this step.
10) From the product of step 7: Glycine <=> Ammonia. Glycine + Tetrahydrofolate + NAD+ <=> 5,10-Methylenetetrahydrofolate + Ammonia + CO2 + NADH + H+ (R01221, EC 1.4.1.27). Catalysed by glycine cleavage system P protein (glycine dehydrogenase): GLDC (105584070); dihydrolipoyl dehydrogenase: DLD (105583131); glycine cleavage system T protein (aminomethyltransferase): AMT (105573692); glycine cleavage system H protein: GCSH (105589402), 105592420.

## Ornithine-ammonia cycle (module M00978, partly present)
1) Ammonia <=> L-Glutamine. ATP + L-Glutamate + Ammonia <=> ADP + Orthophosphate + L-Glutamine (R00253, EC 6.3.1.2). Catalysed by glutamine synthetase: GLUL (105580432), 105586524.
2) L-Glutamine <=> Carbamoyl phosphate. 2 ATP + L-Glutamine + HCO3- + H2O <=> 2 ADP + Orthophosphate + L-Glutamate + Carbamoyl phosphate (R00575, EC 6.3.5.5). Catalysed by carbamoyl-phosphate synthase / aspartate carbamoyltransferase / dihydroorotase: CAD (105578472).
3) Carbamoyl phosphate <=> L-Citrulline. Carbamoyl phosphate + L-Ornithine <=> Orthophosphate + L-Citrulline (R01398, EC 2.1.3.3). Catalysed by ornithine carbamoyltransferase: OTC (105595636).
4) L-Citrulline <=> N-(L-Arginino)succinate. ATP + L-Citrulline + L-Aspartate <=> AMP + Diphosphate + N-(L-Arginino)succinate (R01954, EC 6.3.4.5). Catalysed by argininosuccinate synthase: ASS1 (105576179).
5) N-(L-Arginino)succinate <=> L-Arginine. N-(L-Arginino)succinate <=> Fumarate + L-Arginine (R01086, EC 4.3.2.1). Catalysed by argininosuccinate lyase: ASL (105593306).
6) L-Arginine <=> CO2 + Ammonia. Reaction R13308. No gene is listed for this step.

## Glyoxylate cycle (module M00012, partly present)
1) Acetyl-CoA + Oxaloacetate <=> Citrate. Citrate + CoA <=> Acetyl-CoA + H2O + Oxaloacetate (R00351, EC 2.3.3.1). Catalysed by citrate synthase: CS (105587301).
2) Citrate <=> cis-Aconitate. Citrate <=> cis-Aconitate + H2O (R01325, EC 4.2.1.3). Catalysed by aconitate hydratase: ACO2 (105572378), ACO1 (105590098).
3) cis-Aconitate <=> Isocitrate. Isocitrate <=> cis-Aconitate + H2O (R01900, EC 4.2.1.3). Catalysed by aconitate hydratase: ACO2, ACO1.
4) Isocitrate <=> Glyoxylate. Reaction R00479. No gene is listed for this step.
5) Acetyl-CoA + Glyoxylate => (S)-Malate. Reaction R00472 or R00473 then R10612. No gene is listed for this step.
6) (S)-Malate <=> Oxaloacetate. (S)-Malate + NAD+ <=> Oxaloacetate + NADH + H+ (R00342, EC 1.1.1.37). Catalysed by malate dehydrogenase: MDH1 (105576458); malate dehydrogenase: MDH2 (105593377).

## Further reactions
- Obtusifoliol <=> 4alpha-Methyl-5alpha-ergosta-8,14,24(28)-trien-3beta-ol. Obtusifoliol + 3 [Reduced NADPH---hemoprotein reductase] + 3 Oxygen <=> 4alpha-Methyl-5alpha-ergosta-8,14,24(28)-trien-3beta-ol + Formate + 3 [Oxidized NADPH---hemoprotein reductase] + 4 H2O (R05731, EC 1.14.14.154). Catalysed by sterol 14alpha-demethylase: CYP51A1.
- 4alpha-Methyl-5alpha-ergosta-8,14,24(28)-trien-3beta-ol <=> 4alpha-Methylfecosterol. 4alpha-Methyl-5alpha-ergosta-8,14,24(28)-trien-3beta-ol + NADPH + H+ <=> 4alpha-Methylfecosterol + NADP+ (R07483, EC 1.3.1.70). Catalysed by Delta14-sterol reductase: TM7SF2.
- 4alpha-Methylfecosterol <=> 24-Methylenelophenol (R07484, EC 5.3.3.5). Catalysed by cholestenol Delta-isomerase: EBP (105590476).
- Delta7-Avenasterol <=> 5-Dehydroavenasterol. Delta7-Avenasterol + 2 Ferrocytochrome b5 + Oxygen + 2 H+ <=> 5-Dehydroavenasterol + 2 Ferricytochrome b5 + 2 H2O (R07486, EC 1.14.19.20). Catalysed by Delta7-sterol 5-desaturase: SC5D.
- 5-Dehydroavenasterol <=> Isofucosterol (R07487, EC 1.3.1.21). Catalysed by 7-dehydrocholesterol reductase: DHCR7 (105577293).
- Isofucosterol <=> beta-Sitosterol. Isofucosterol + NADPH + H+ <=> beta-Sitosterol + NADP+ (R07488, EC 1.3.1.-). Catalysed by Delta24-sterol reductase: DHCR24 (105595994).
- 5-Dehydroepisterol <=> 24-Methylenecholesterol (R07492, EC 1.3.1.21). Catalysed by 7-dehydrocholesterol reductase: DHCR7.
- 24-Methylenecholesterol <=> Campesterol. 24-Methylenecholesterol + NADPH + H+ <=> Campesterol + NADP+ (R07493, EC 1.3.1.-). Catalysed by Delta24-sterol reductase: DHCR24.
- OPC8-CoA <=> trans-2-Enoyl-OPC8-CoA. OPC8-CoA + FAD <=> trans-2-Enoyl-OPC8-CoA + FADH2 (R07888, EC 1.3.3.6). Catalysed by acyl-CoA oxidase: ACOX1 (105577707), ACOX3 (105585448).
- 3-Oxo-OPC8-CoA <=> OPC6-CoA. OPC6-CoA + Acetyl-CoA <=> CoA + 3-Oxo-OPC8-CoA (R07891, EC 2.3.1.16). Catalysed by acetyl-CoA acyltransferase 1: ACAA1.
- OPC6-CoA <=> trans-2-Enoyl-OPC6-CoA. OPC6-CoA + FAD <=> trans-2-Enoyl-OPC6-CoA + FADH2 (R07892, EC 1.3.3.6). Catalysed by acyl-CoA oxidase: ACOX1, ACOX3.
- 3-Oxo-OPC6-CoA <=> OPC4-CoA. OPC4-CoA + Acetyl-CoA <=> CoA + 3-Oxo-OPC6-CoA (R07895, EC 2.3.1.16). Catalysed by acetyl-CoA acyltransferase 1: ACAA1.
- OPC4-CoA <=> trans-2-Enoyl-OPC4-CoA. OPC4-CoA + FAD <=> trans-2-Enoyl-OPC4-CoA + FADH2 (R07896, EC 1.3.3.6). Catalysed by acyl-CoA oxidase: ACOX1, ACOX3.
- 3-Oxo-OPC4-CoA <=> (+)-7-Isojasmonic acid CoA. (+)-7-Isojasmonic acid CoA + Acetyl-CoA <=> CoA + 3-Oxo-OPC4-CoA (R07899, EC 2.3.1.16). Catalysed by acetyl-CoA acyltransferase 1: ACAA1.
- 3-Methyl-2-oxobutanoic acid <=> L-Valine. L-Valine + 2-Oxoglutarate <=> 3-Methyl-2-oxobutanoic acid + L-Glutamate (R01214, EC 2.6.1.42). Catalysed by branched-chain amino acid aminotransferase: BCAT1 (105585044), BCAT2 (105595258).
- (S)-3-Methyl-2-oxopentanoic acid <=> L-Isoleucine. L-Isoleucine + 2-Oxoglutarate <=> (S)-3-Methyl-2-oxopentanoic acid + L-Glutamate (R02199, EC 2.6.1.42). Catalysed by branched-chain amino acid aminotransferase: BCAT1, BCAT2.
- L-Glutamate <=> L-Glutamyl-tRNA(Glu). tRNA(Glu) + L-Glutamate + ATP <=> L-Glutamyl-tRNA(Glu) + Diphosphate + AMP (R05578, EC 6.1.1.17). Catalysed by glutamyl-tRNA synthetase: EARS2 (105586154); bifunctional glutamyl/prolyl-tRNA synthetase: EPRS1 (105577112).
- Riboflavin <=> FMN. ATP + Riboflavin <=> ADP + FMN (R00549, EC 2.7.1.26). Catalysed by riboflavin kinase: RFK (105584200).
- FMN <=> FAD. ATP + FMN <=> Diphosphate + FAD (R00161, EC 2.7.7.2). Catalysed by FAD synthetase: FLAD1 (105593508).
- 4-Hydroxybenzoate + all-trans-Polyprenyl diphosphate <=> 4-Hydroxy-3-polyprenylbenzoate. all-trans-Polyprenyl diphosphate + 4-Hydroxybenzoate <=> 4-Hydroxy-3-polyprenylbenzoate + Diphosphate (R05000, EC 2.5.1.39). Catalysed by 4-hydroxybenzoate polyprenyltransferase: COQ2 (105576796).
- 2-Methoxy-6-all-trans-polyprenyl-1,4-benzoquinol <=> 5-Methoxy-2-methyl-3-(all-trans-polyprenyl)benzene-1,4-diol. S-Adenosyl-L-methionine + 2-Methoxy-6-all-trans-polyprenyl-1,4-benzoquinol <=> S-Adenosyl-L-homocysteine + 5-Methoxy-2-methyl-3-(all-trans-polyprenyl)benzene-1,4-diol (R09737, EC 2.1.1.201). Catalysed by 2-methoxy-6-polyprenyl-1,4-benzoquinol methylase: COQ5 (105590945).
- 5-Methoxy-2-methyl-3-(all-trans-polyprenyl)benzene-1,4-diol <=> 3-Demethylubiquinol. 5-Methoxy-2-methyl-3-(all-trans-polyprenyl)benzene-1,4-diol + Reduced acceptor + Oxygen <=> 3-Demethylubiquinol + Acceptor + H2O (R12067, EC 1.14.99.60). Catalysed by 3-demethoxyubiquinol 3-hydroxylase: COQ7 (105586784).
- D-Fructose 6-phosphate <=> D-Mannose 6-phosphate. D-Mannose 6-phosphate <=> D-Fructose 6-phosphate (R00772, EC 5.3.1.8). Catalysed by mannose-6-phosphate isomerase: MPI (105600053).
- D-Mannose 6-phosphate <=> D-Mannose 1-phosphate (R01818, EC 5.4.2.8). Catalysed by phosphomannomutase: PMM2 (105572145), PMM1 (105572360).
- D-Mannose 1-phosphate <=> GDP-mannose. GTP + D-Mannose 1-phosphate <=> Diphosphate + GDP-mannose (R00885, EC 2.7.7.13). Catalysed by mannose-1-phosphate guanylyltransferase: GMPPB (105573696), GMPPA (105587018).
- L-Galactose <=> L-Galactono-1,4-lactone. L-Galactose + NAD+ <=> L-Galactono-1,4-lactone + NADH + H+ (R07675, EC 1.1.1.122). Catalysed by D-threo-aldose 1-dehydrogenase: HSD17B14 (105595257).
- L-Methionine <=> S-Adenosyl-L-methionine. Orthophosphate + Diphosphate + S-Adenosyl-L-methionine <=> ATP + L-Methionine + H2O (R00177, EC 2.5.1.6). Catalysed by S-adenosylmethionine synthetase: MAT1A (105572325), MAT2B (105581612), MAT2A (105587646).
- L-Tryptophan <=> Tryptamine. L-Tryptophan <=> Tryptamine + CO2 (R00685, EC 4.1.1.105, 4.1.1.28). Catalysed by aromatic-L-amino-acid/L-tryptophan decarboxylase: DDC (105588286).
- Amylose <=> Starch (R02110, EC 2.4.1.18). Catalysed by 1,4-alpha-glucan branching enzyme: GBE1 (105593841).
- L-Aspartate <=> beta-Alanine. L-Aspartate <=> beta-Alanine + CO2 (R00489, EC 4.1.1.11, 4.1.1.15). Catalysed by glutamate decarboxylase: GAD1 (105579788), GAD2 (105583771); sulfinoalanine decarboxylase / aspartate 1-decarboxylase: GADL1 (105578252), CSAD (105580279).
- dTDP-glucose <=> dTDP-4-oxo-6-deoxy-D-glucose. dTDP-glucose <=> dTDP-4-oxo-6-deoxy-D-glucose + H2O (R06513, EC 4.2.1.46). Catalysed by dTDP-glucose 4,6-dehydratase: TGDS (105574487).
- Phenylpyruvate <=> L-Phenylalanine. L-Phenylalanine + 2-Oxoglutarate <=> Phenylpyruvate + L-Glutamate (R00694, EC 2.6.1.1, 2.6.1.5). Catalysed by tyrosine aminotransferase: TAT (105578162); aspartate aminotransferase, cytoplasmic: GOT1 (105581817), GOT1L1 (105590786); aspartate aminotransferase, mitochondrial: GOT2 (105587672).
- 24-Methylenecholesterol <=> 24-epi-Campesterol. 24-Methylenecholesterol + NADPH + H+ <=> 24-epi-Campesterol + NADP+ (R11096, EC 1.3.1.-). Catalysed by Delta24-sterol reductase: DHCR24.
- trans,trans-Farnesyl diphosphate <=> ditrans,polycis-Polyprenyl diphosphate. trans,trans-Farnesyl diphosphate + n Isopentenyl diphosphate <=> ditrans,polycis-Polyprenyl diphosphate + n Diphosphate (R05556, EC 2.5.1.87). Catalysed by ditrans,polycis-polyprenyl diphosphate synthase: DHDDS (105594928); dehydrodolichyl diphosphate syntase complex subunit NUS1: NUS1 (105581437).
- trans,trans-Farnesyl diphosphate <=> all-trans-Decaprenyl diphosphate. trans,trans-Farnesyl diphosphate + 7 Isopentenyl diphosphate <=> all-trans-Decaprenyl diphosphate + 7 Diphosphate (R09249, EC 2.5.1.91). Catalysed by decaprenyl-diphosphate synthase subunit 1: PDSS1 (105583767); decaprenyl-diphosphate synthase subunit 2: PDSS2 (105589035).
- trans,trans-Farnesyl diphosphate <=> S-Farnesyl protein. trans,trans-Farnesyl diphosphate + Protein-cysteine <=> S-Farnesyl protein + Diphosphate (R09844, EC 2.5.1.58). Catalysed by protein farnesyltransferase subunit beta: FNTB (105582839); protein farnesyltransferase/geranylgeranyltransferase type-1 subunit alpha: FNTA (105595744).
- S-Farnesyl protein <=> Protein C-terminal S-farnesyl-L-cysteine. S-Farnesyl protein + H2O <=> Protein C-terminal S-farnesyl-L-cysteine + Peptide (R09845, EC 3.4.24.84). Catalysed by STE24 endopeptidase: ZMPSTE24 (105594701); intramembrane prenyl-peptidase: RCE1 (105577375).
- Protein C-terminal S-farnesyl-L-cysteine <=> Protein C-terminal S-farnesyl-L-cysteine methyl ester. S-Adenosyl-L-methionine + Protein C-terminal S-farnesyl-L-cysteine <=> S-Adenosyl-L-homocysteine + Protein C-terminal S-farnesyl-L-cysteine methyl ester (R04496, EC 2.1.1.100). Catalysed by protein-S-isoprenylcysteine O-methyltransferase: ICMT (105580946).
- Farnesylcysteine <=> 2-trans,6-trans-Farnesal. Farnesylcysteine + Oxygen + H2O <=> 2-trans,6-trans-Farnesal + L-Cysteine + Hydrogen peroxide (R09562, EC 1.8.3.5, 1.8.3.6). Catalysed by prenylcysteine oxidase / farnesylcysteine lyase: PCYOX1 (105576534).
- Lanosterol <=> 4,4-Dimethyl-5alpha-cholesta-8,14,24-trien-3beta-ol. Lanosterol + 6 Reduced ferredoxin + 6 H+ + 3 Oxygen <=> 4,4-Dimethyl-5alpha-cholesta-8,14,24-trien-3beta-ol + Formate + 6 Oxidized ferredoxin + 4 H2O (R12323, EC 1.14.15.36). Catalysed by sterol 14alpha-demethylase: CYP51A1.
- Zymosterol <=> 5alpha-Cholest-8-en-3beta-ol. Zymosterol + NADPH + H+ <=> 5alpha-Cholest-8-en-3beta-ol + NADP+ (R07498, EC 1.3.1.72). Catalysed by Delta24-sterol reductase: DHCR24.
- Acyl-carrier protein + Malonyl-CoA <=> Malonyl-[acyl-carrier protein]. Malonyl-CoA + Acyl-carrier protein <=> CoA + Malonyl-[acyl-carrier protein] (R01626, EC 2.3.1.39). Catalysed by [acyl-carrier-protein] S-malonyltransferase: MCAT (105598315).
- Acetyl-CoA + Oxaloacetate <=> Citrate. ATP + Citrate + CoA <=> ADP + Orthophosphate + Acetyl-CoA + Oxaloacetate (R00352, EC 2.3.3.8). Catalysed by ATP citrate (pro-S)-lyase: ACLY (105579653).
- Acetyl-CoA <=> Malonyl-CoA. ATP + Acetyl-CoA + HCO3- <=> ADP + Orthophosphate + Malonyl-CoA (R00742, EC 6.4.1.2). Catalysed by acetyl-CoA carboxylase / biotin carboxylase 2: ACACB (105573223); acetyl-CoA carboxylase / biotin carboxylase 1: ACACA (105583374).
- Acetaldehyde <=> Acetate. Acetaldehyde + NAD+ + H2O <=> Acetate + NADH + H+ (R00710, EC 1.2.1.3). Catalysed by aldehyde dehydrogenase (NAD+): ALDH2 (105573170), ALDH1B1 (105593068), ALDH3A2 (105593727), ALDH16A1 (105595288); aldehyde dehydrogenase family 9 member A1: ALDH9A1 (105598281); aldehyde dehydrogenase family 7 member A1: ALDH7A1 (105599693).
- Acetate <=> Acetyl-CoA. ATP + Acetate + CoA <=> AMP + Diphosphate + Acetyl-CoA (R00235, EC 6.2.1.1). Catalysed by acetyl-CoA synthetase: ACSS1 (105581965), ACSS2 (105582304).
- Propanoyl-CoA + Acetyl-CoA <=> 2-Methylacetoacetyl-CoA. Propanoyl-CoA + Acetyl-CoA <=> CoA + 2-Methylacetoacetyl-CoA (R00927, EC 2.3.1.16). Catalysed by acetyl-CoA acyltransferase 2: ACAA2; acetyl-CoA acyltransferase: HADHB; acetyl-CoA acyltransferase 1: ACAA1.
- cis-beta-D-Glucosyl-2-hydroxycinnamate <=> cis-2-Hydroxycinnamate. cis-beta-D-Glucosyl-2-hydroxycinnamate + H2O <=> cis-2-Hydroxycinnamate + D-Glucose (R04998, EC 3.2.1.21). Catalysed by beta-glucosidase: 105579000.
- Acetaldehyde <=> Acetate. Acetaldehyde + NADP+ + H2O <=> Acetate + NADPH + H+ (R00711, EC 1.2.1.5). Catalysed by aldehyde dehydrogenase (NAD(P)+): 105577335, ALDH3B2 (105577337), ALDH3A1 (105593730).
- Very-long-chain acyl-CoA + Malonyl-CoA <=> Very-long-chain 3-oxoacyl-CoA. Very-long-chain acyl-CoA + Malonyl-CoA <=> Very-long-chain 3-oxoacyl-CoA + CO2 + CoA (R10825, EC 2.3.1.199). Catalysed by elongation of very long chain fatty acids protein 6: ELOVL6 (105571437); elongation of very long chain fatty acids protein 2: ELOVL2 (105572532); elongation of very long chain fatty acids protein 5: ELOVL5 (105590290); elongation of very long chain fatty acids protein 1: ELOVL1 (105594639); elongation of very long chain fatty acids protein 3: ELOVL3 (105581876); elongation of very long chain fatty acids protein 4: ELOVL4 (105588064); elongation of very long chain fatty acids protein 7: ELOVL7 (105572017).
- Malonyl-CoA <=> Dodecanoyl-[acyl-carrier protein]. Malonyl-CoA + Acetyl-CoA <=> Dodecanoyl-[acyl-carrier protein] (R11671). Catalysed by [acyl-carrier-protein] S-malonyltransferase: MCAT.
- 4-Hydroxybenzoate + all-trans-Nonaprenyl diphosphate <=> 3-Nonaprenyl-4-hydroxybenzoate. all-trans-Nonaprenyl diphosphate + 4-Hydroxybenzoate <=> Diphosphate + 3-Nonaprenyl-4-hydroxybenzoate (R07273, EC 2.5.1.39). Catalysed by 4-hydroxybenzoate polyprenyltransferase: COQ2.
- (9Z,12Z,15Z)-Octadecatrienoic acid <=> Stearidonic acid. (9Z,12Z,15Z)-Octadecatrienoic acid + Reduced acceptor + Oxygen <=> Stearidonic acid + Acceptor + 2 H2O (R07861, EC 1.14.19.-). Catalysed by acyl-CoA 6-desaturase (Delta-6 desaturase): FADS2 (105577581).
- L-Aspartate <=> Oxaloacetate. L-Aspartate + 2-Oxoglutarate <=> Oxaloacetate + L-Glutamate (R00355, EC 2.6.1.1). Catalysed by aspartate aminotransferase, cytoplasmic: GOT1, GOT1L1; aspartate aminotransferase, mitochondrial: GOT2.
- Pyruvate <=> Phosphoenolpyruvate. ATP + Pyruvate <=> ADP + Phosphoenolpyruvate (R00200, EC 2.7.1.40). Catalysed by pyruvate kinase: PKM (105600936); pyruvate kinase isozymes R/L: PKLR (105593532).
- Pyruvate <=> Acetyl-CoA. Pyruvate + CoA + NAD+ <=> Acetyl-CoA + CO2 + NADH + H+ (R00209, EC 1.2.1.104). Catalysed by pyruvate dehydrogenase E1 component subunit alpha: PDHA2 (105572362), PDHA1 (105574645); pyruvate dehydrogenase E1 component subunit beta: PDHB (105585628); dihydrolipoyl dehydrogenase: DLD; pyruvate dehydrogenase E2 component (dihydrolipoyllysine-residue acetyltransferase): DLAT (105588689).
